One subsystem of Path2Models BMID000000141797, a genome-scale metabolic model of Streptococcus uberis (strain ATCC BAA-854 / 0140J): 2 reactions and 3 genes.
The model assigns no subsystems; reactions are grouped by the KEGG pathway of their KEGG reaction, so a group may be only a fragment of its pathway. Arrows are two-way because the pipeline did not curate directions.

- H(+) + 5'-S-methyl-5'-thioadenosine + spermine(4+) <=> spermidine(3+) + S-adenosylmethioninaminium in the intracellular. S-adenosylmethioninamine:spermidine 3-aminopropyltransferase (EC 2.5.1.16, 2.5.1.22), encoded by SUB1320 or MetaCyc_GJ7D_1355_MONOMER.
- H(+) + diphosphate(3-) + AMP + (R)-pantothenate <=> beta-alanine zwitterion + ATP + (R)-pantoate in the intracellular. (R)-Pantoate:beta-alanine ligase (AMP-forming) (EC 6.3.2.1), encoded by MetaCyc_GJ7D_753_MONOMER.

Genes: SUB1320, MetaCyc_GJ7D_1355_MONOMER, MetaCyc_GJ7D_753_MONOMER

Subsystem: beta-Alanine metabolism